Automatically generated model for Zebrafish-Brain-het - Zebrafish-Brain-het (SimonLammmm/ad-pd-retinoid): Tyrosine metabolism
Organism: an organism or community that the file does not name
16 reactions.
The model file names no subsystems; reactions are grouped by the subsystem or pathway that their identifiers have in BiGG, VMH, KEGG or MetaCyc, so a group may be only a fragment of its pathway.

1. L-Tyrosine:oxygen oxidoreductase (deaminating) [mitochondria] (TYROX), EC 1.4.3.2
   H2O + O2 + L-Tyrosine → Ammonia + Hydrogen peroxide + 2-Hydroxy-3-(4-hydroxyphenyl)propenoate  (mitochondrial matrix)
   KEGG R00729

2. 4-Hydroxyphenylpyruvate:oxygen oxidoreductase (hydroxylating,decarboxylating) [cytosol] (34HPPOR), EC 1.13.11.27
   O2 + 2-Hydroxy-3-(4-hydroxyphenyl)propenoate → CO2 + Homogentisate C8H7O4  (cytoplasm)
   KEGG R02521

3. Homogentisate:oxygen 1,2-oxidoreductase (decyclizing) [cytosol] (HGNTOR), EC 1.13.11.5
   O2 + Homogentisate C8H7O4 → 4-Maleylacetoacetate C8H6O6  (cytoplasm)
   KEGG R02519

4. 4-Maleylacetoacetate cis-trans-isomerase [cytosol] (MACACI), EC 5.2.1.2
   4-Maleylacetoacetate C8H6O6 → 4-Fumarylacetoacetate C8H6O6  (cytoplasm)
   KEGG R03181

5. 4-fumarylacetoacetate fumarylhydrolase [cytosol] (FUMAC), EC 3.7.1.2
   H2O + 4-Fumarylacetoacetate C8H6O6 → Fumarate + Acetoacetate  (cytoplasm)
   KEGG R01364

6. 3,4-dihydroxyphenetylamine,ascorbate:oxygen oxidoreductase (beta-hydroxylating) [plasma membrane] (DOPABMOe), EC 1.14.17.1
   O2 + L-Ascorbate + Dopamine ⇌ H2O + Nrpphr c + Dhdascb c  (extracellular space)
   KEGG R02535

7. 4-Hydroxyphenylacetaldehyde:NADP+ oxidoreductase [cytosol] (4HOXPACDOX_NADP), EC 1.2.1.5
   H2O + Nicotinamide adenine dinucleotide phosphate + 4-Hydroxyphenylacetaldehyde ⇌ Nicotinamide adenine dinucleotide phosphate - reduced + proton + 4-Hydroxyphenylacetate  (cytoplasm)
   KEGG R02697

8. 3,4-Dihydroxymandelaldehyde:NAD+ oxidoreductase [cytosol] (34DHXMANDACOX), EC 1.2.1.5
   H2O + Nicotinamide adenine dinucleotide + 3,4-Dihydroxymandelaldehyde → Nicotinamide adenine dinucleotide - reduced + proton + 34dhoxmand c  (cytoplasm)
   KEGG R04882

9. 3,4-Dihydroxymandelaldehyde:NADP+ oxidoreductase [cytosol] (34DHXMANDACOX_NADP_), EC 1.2.1.5
   H2O + Nicotinamide adenine dinucleotide phosphate + 3,4-Dihydroxymandelaldehyde ⇌ Nicotinamide adenine dinucleotide phosphate - reduced + proton + 34dhoxmand c  (cytoplasm)
   KEGG R04883

10. 3-Methoxy-4-hydroxyphenylacetaldehyde:NAD+ oxidoreductase [cytosol] (3M4HDXPAC), EC 1.2.1.5
   H2O + Nicotinamide adenine dinucleotide + 3mox4hpac c ⇌ Nicotinamide adenine dinucleotide - reduced + proton + Homoval c  (cytoplasm)
   KEGG R04888

11. 3-Methoxy-4-hydroxyphenylacetaldehyde:NADP+ oxidoreductase [cytosol] (R1690_c), EC 1.2.1.5
   H2O + Nicotinamide adenine dinucleotide phosphate + 3mox4hpac c → Nicotinamide adenine dinucleotide phosphate - reduced + proton + Homoval c  (cytoplasm)
   KEGG R04889

12. 3-Methoxy-4-hydroxyphenylglycolaldehyde:NAD+ oxidoreductase [cytosol] (3MOX4HOXPGALDOX), EC 1.2.1.5
   H2O + Nicotinamide adenine dinucleotide + 3m4hpga c → Nicotinamide adenine dinucleotide - reduced + proton + 3mox4hoxm c  (cytoplasm)
   KEGG R04891

13. 3-Methoxy-4-hydroxyphenylglycolaldehyde:NADP+ oxidoreductase [cytosol] (3MOX4HOXPGALDOX_NADP_), EC 1.2.1.5
   H2O + Nicotinamide adenine dinucleotide phosphate + 3m4hpga c ⇌ Nicotinamide adenine dinucleotide phosphate - reduced + proton + 3mox4hoxm c  (cytoplasm)
   KEGG R04892

14. 3,4-dihydroxyphenetylamine,ascorbate:oxygen oxidoreductase (beta-hydroxylating) [cytosol] (DOPABMO), EC 1.14.17.1
   O2 + L-Ascorbate + Dopamine → H2O + Nrpphr c + Dhdascb c  (cytoplasm)
   KEGG R02535

15. formaldehyde dehydrogenase (FALDH), EC 1.1.1.284, 1.2.1.1
   Nicotinamide adenine dinucleotide + Reduced glutathione + Formaldehyde ⇌ Nicotinamide adenine dinucleotide - reduced + proton + S-formylglutathionate(1-)  (cytoplasm)

16. S-Formylglutathione hydralase (SFGTH)
   H2O + S-formylglutathionate(1-) → Reduced glutathione + Formate + proton  (cytoplasm)